# Arachidonic acid metabolism - Alteromonas sp. RW2A1
KEGG pathway altr00590
Organism: Alteromonas sp. RW2A1 (Prokaryotes > Bacteria > other Gammaproteobacteria > Alteromonas)
Genes are placed on KEGG's reference pathway by orthology. The organism may not use every step.
Class: Metabolism > Lipid metabolism

## Reactions
Phosphatidylcholine <=> Arachidonate. Phosphatidylcholine + H2O <=> 1-Acyl-sn-glycero-3-phosphocholine + Arachidonate (R01317, EC 3.1.1.4). Catalysed by phospholipase A1/A2: BM528_12590; TAG lipase / steryl ester hydrolase / phospholipase A2 / LPA acyltransferase: BM528_11990.
Leukotriene A4 => Leukotriene B4. Leukotriene A4 + H2O <=> Leukotriene B4 (R03057, EC 3.3.2.6). Catalysed by leukotriene-A4 hydrolase: BM528_04010.
